One subsystem of iexGF_MM_BT (opencobra/cobratoolbox), a genome-scale metabolic model of Bacteroides thetaiotaomicron VPI-5482: 43 reactions and 28 genes.

reaction | equation | compartment | EC | gene rule | PMID
acetyl-CoA C-acetyltransferase | 2 MMaccoa → MMcoa + MMaacoa | cytosol | - | 224530.1 | -
Hydroxymethylglutaryl CoA synthase (ir) | MMh2o + MMaacoa + MMaccoa → MMh + MMcoa + MMhmgcoa | cytosol | - | 208715.1 or 208715.2 | -
cytochrome P450 lanosterol 14-alpha-demethylase (NADP) | 3 MMo2 + 2 MMh + 3 MMnadph + MMlanost → 4 MMh2o + 3 MMnadp + MMfor + MM44mctr | cytosol | - | 208285.1 | -
dimethylallyltranstransferase | MMdmpp + MMipdp → MMppi + MMgrdp | cytosol | - | 14593.1 | -
geranyltranstransferase | MMipdp + MMgrdp → MMppi + MMfrdp | cytosol | - | 14593.1 | -
farnesyltranstransferase | MMipdp + MMfrdp → MMppi + MMggdp | cytosol | - | 14593.1 | -
hydroxymethylglutaryl-CoA lyase | MMhmgcoa → MMaccoa + MMacac | compartment x | - | 15356.1 | -
acetyl-CoA C-acetyltransferase, mitochondrial | 2 MMaccoa → MMaacoa + MMcoa | compartment x | - | 224530.1 | -
sterol O-acyltransferase (acyl-Coenzyme A: cholesterol acyltransferase) 1 | MMR1coa_hs + MMchsterol → MMcoa + MMxolest_hs | cytosol | - | 20652.1 | -
sterol O-acyltransferase (acyl-Coenzyme A: cholesterol acyltransferase) 1 | MMR2coa_hs + MMchsterol → MMcoa + MMxolest_hs | cytosol | - | 20652.1 | -
C-14 sterol reductase | MMh + MM44mctr + MMnadph → MM44mzym + MMnadp | endoplasmic reticulum | - | 73166.1 | -
C-4 sterol methyl oxidase (4,4-dimethylzymosterol) | 3 MMo2 + 3 MMh + 3 MMnadph + MM44mzym → 4 MMh2o + 3 MMnadp + MM4mzym_int1 | endoplasmic reticulum | - | 66234.1 | -
C-3 sterol dehydrogenase (4-methylzymosterol) | MMnadp + MM4mzym_int1 → MMh + MMnadph + MM4mzym_int2 + MMco2 | endoplasmic reticulum | - | 18194.1 | -
C-4 methyl sterol oxidase | MMo2 + MMnadp + MM4mzym_int2 → MMh + MMnadph + MMco2 + MMzym_int2 | endoplasmic reticulum | - | 18194.1 | -
C-3 sterol keto reductase (zymosterol) | MMh + MMnadph + MMzym_int2 → MMnadp + MMzymst | endoplasmic reticulum | - | 15488.1 | -
24-dehydrocholesterol reductase [Precursor] | MMzymst + MMfadh2 → MMfad + MMzymstnl | endoplasmic reticulum | - | 74754.1 | -
3-beta-hydroxysteroid-delta(8),delta(7)-isomerase | MMzymstnl → MMlthstrl | endoplasmic reticulum | - | 13595.1 | -
Lathosterol oxidase | MMo2 + MMh + MMnadph + MMlthstrl → MM7dhchsterol + 2 MMh2o + MMnadp | endoplasmic reticulum | - | 235293.1 | -
7-dehydrocholesterol reductase | MM7dhchsterol + MMh + MMnadph → MMnadp + MMchsterol | endoplasmic reticulum | - | 13360.1 | -
sterol O-acyltransferase (acyl-Coenzyme A: cholesterol acyltransferase) 1 | MMchsterol + MMR1coa_hs → MMcoa + MMxolest_hs | endoplasmic reticulum | - | 20652.1 | -
sterol O-acyltransferase (acyl-Coenzyme A: cholesterol acyltransferase) 1 | MMchsterol + MMR2coa_hs → MMcoa + MMxolest_hs | endoplasmic reticulum | - | 20652.1 | -
3-beta-hydroxysteroid-delta(8),delta(7)-isomerase | MMzymst → MMchlstol | endoplasmic reticulum | - | 13595.1 | -
24-dehydrocholesterol reductase [Precursor] | MMfadh2 + MMchlstol → MMfad + MMlthstrl | endoplasmic reticulum | - | 74754.1 | -
Lathosterol oxidase | MMo2 + MMh + MMnadph + MMchlstol → 2 MMh2o + MMnadp + MMddsmsterol | endoplasmic reticulum | - | 235293.1 | -
7-dehydrocholesterol reductase | MMh + MMnadph + MMddsmsterol → MMnadp + MMdsmsterol | endoplasmic reticulum | - | 13360.1 | -
24-dehydrocholesterol reductase [Precursor] | MMfadh2 + MMdsmsterol → MMchsterol + MMfad | endoplasmic reticulum | - | 74754.1 | -
Hydroxymethylglutaryl CoA reductase (ir) | 2 MMh + 2 MMnadph + MMhmgcoa → 2 MMnadp + MMcoa + MMmev-R | endoplasmic reticulum | - | 15357.1 | -
cytochrome P450 lanosterol 14-alpha-demethylase | 3 MMo2 + 2 MMh + 3 MMnadph + MMlanost → 4 MMh2o + MM44mctr + 3 MMnadp + MMfor | endoplasmic reticulum | - | 13121.1 | -
Squalene epoxidase, endoplasmic reticular (NADP) | MMo2 + MMh + MMnadph + MMsql → MMh2o + MMnadp + MMSsq23epx | endoplasmic reticulum | - | 20775.1 | -
lanosterol synthase | MMSsq23epx → MMlanost | endoplasmic reticulum | - | 16987.1 | -
Squalene synthase | MMh + MMnadph + 2 MMfrdp → MMnadp + 2 MMppi + MMsql | endoplasmic reticulum | - | 14137.1 | -
C-4 methyl sterol oxidase | MMo2 + MM4mzym_int2 + MMnad → MMh + MMco2 + MMnadh + MMzym_int2 | endoplasmic reticulum | - | 66234.1 or 18194.1 | -
C-3 sterol dehydrogenase (4-methylzymosterol) | MM4mzym_int1 + MMnad → MMh + MM4mzym_int2 + MMco2 + MMnadh | endoplasmic reticulum | - | 18194.1 | -
dimethylallyltranstransferase | MMdmpp + MMipdp → MMgrdp + MMppi | compartment x | - | 110196.1 | -
geranyltranstransferase | MMipdp + MMgrdp → MMppi + MMfrdp | compartment x | - | 110196.1 | -
diphosphomevalonate decarboxylase | MMatp + MM5dpmev → MMadp + MMco2 + MMipdp + MMpi | compartment x | - | 192156.1 | -
isopentenyl-diphosphate D-isomerase | MMipdp ⇌ MMdmpp | compartment x | - | 319554.1 or 320581.1 | -
Hydroxymethylglutaryl CoA reductase (ir) | 2 MMh + MMhmgcoa + 2 MMnadph → MMcoa + MMmev-R + 2 MMnadp | compartment x | - | 15357.1 | -
mevalonate kinase (atp) | MMatp + MMmev-R → MMh + MMadp + MM5pmev | compartment x | - | 17855.1 | -
phosphomevalonate kinase | MMatp + MM5pmev → MMadp + MM5dpmev | compartment x | - | 68603.1 | -
Hydroxymethylglutaryl CoA synthase (ir) | MMh2o + MMaccoa + MMaacoa → MMh + MMcoa + MMhmgcoa | mitochondrion | - | 15360.1 | -
cholesterol monooxygenase | MMh + MMnadph + MMo2 + MMchsterol ⇌ MMh2o + MMnadp + MM20ahchsterol | mitochondrion | - | - | -
hydroxymethylglutaryl-CoA lyase | MMhmgcoa → MMaccoa + MMacac | mitochondrion | - | 208982.1 or 15356.1 | -

Genes: 224530.1, 73166.1, 18194.1, 15488.1, 66234.1, 74754.1, 13360.1, 14593.1, 110196.1, 192156.1, 13595.1, 15357.1, 208715.1, 208715.2, 15360.1, 208982.1, 15356.1, 319554.1, 320581.1, 208285.1, 13121.1, 16987.1, 235293.1, 17855.1, 68603.1, 20652.1, 20775.1, 14137.1

Subsystem: Cholesterol Metabolism